One subsystem of SRR9222356.asm1 (Gibbons-Lab/2021_microbiome_course_data), a genome-scale metabolic model of an organism or community that the file does not name: 4 reactions and 6 genes.
The model file names no subsystems; reactions are grouped by the subsystem or pathway that their identifiers have in BiGG, VMH, KEGG or MetaCyc, so a group may be only a fragment of its pathway.

reaction | equation | compartment | EC | gene rule | PMID
Fatty acid biosynthesis (n-C14:1) | Dodecanoyl-ACP (n-C12:0ACP) + 2 H+ + Malonyl-[acyl-carrier protein] + NADPH → Acyl carrier protein + CO2 + H2O + NADP+ + Cis-tetradec-7-enoyl-[acyl-carrier protein] (n-C14:1) | cytosol | - | (k79_119_224 and k79_119_225 and k79_119_227 and k79_119_228) or (k79_119_224 and k79_119_225 and k79_119_226 and k79_119_227 and k79_119_228) | -
B-ketoacyl synthetase (octadecanoate) | Acetyl-CoA + 23 H+ + 8 Malonyl CoA + 16 NADPH → 8 CO2 + 9 CoA + 7 H2O + 16 NADP+ + Octadecanoate (n-C18:0) | cytosol | 2.3.1.41 | (k79_119_223 and k79_119_225 and k79_119_226 and k79_119_227) or (k79_119_223 and k79_119_225 and k79_119_226 and k79_119_227 and k79_119_228) | -
B-ketoacyl synthetase (n-C18:1) | Acetyl-CoA + 22 H+ + 8 Malonyl CoA + 15 NADPH → 8 CO2 + 9 CoA + 7 H2O + 15 NADP+ + Octadecenoate (n-C18:1) | cytosol | - | (k79_119_223 and k79_119_225 and k79_119_226 and k79_119_227) or (k79_119_223 and k79_119_225 and k79_119_226 and k79_119_227 and k79_119_228) | -
B-ketoacyl synthetase (n-C16:1) | Acetyl-CoA + 19 H+ + 7 Malonyl CoA + 13 NADPH → 7 CO2 + 8 CoA + 6 H2O + Hexadecenoate (n-C16:1) + 13 NADP+ | cytosol | - | (k79_119_223 and k79_119_225 and k79_119_226 and k79_119_227) or (k79_119_223 and k79_119_225 and k79_119_226 and k79_119_227 and k79_119_228) | -

Subsystem: Fatty acid synthesis